A KEGG organism pathway
Organism: Zymomonas mobilis subsp. mobilis CP4 = NRRL B-14023 (Prokaryotes > Bacteria > Alphaproteobacteria > Zymomonas)
Derived from the reference map by orthology, which does not show that the pathway is active here.

Reaction sequence 1
(1) Malonyl-[acyl-carrier protein] => Malonyl-[acp] methyl ester. S-Adenosyl-L-methionine + Malonyl-[acyl-carrier protein] <=> S-Adenosyl-L-homocysteine + Malonyl-[acp] methyl ester (R09543, EC 2.1.1.197). Catalysed by malonyl-CoA O-methyltransferase: ZCP4_1266.
(2) Malonyl-[acp] methyl ester => 3-Ketoglutaryl-[acp] methyl ester. Malonyl-[acp] methyl ester + Malonyl-[acyl-carrier protein] <=> 3-Ketoglutaryl-[acp] methyl ester + CO2 + Acyl-carrier protein (R10115, EC 2.3.1.179). Catalysed by 3-oxoacyl-[acyl-carrier-protein] synthase II: ZCP4_0062.
(3) 3-Ketoglutaryl-[acp] methyl ester => 3-Hydroxyglutaryl-[acp] methyl ester. 3-Ketoglutaryl-[acp] methyl ester + NADPH + H+ <=> 3-Hydroxyglutaryl-[acp] methyl ester + NADP+ (R10116, EC 1.1.1.100). Catalysed by 3-oxoacyl-[acyl-carrier protein] reductase: ZCP4_0112, ZCP4_1857.
(4) 3-Hydroxyglutaryl-[acp] methyl ester => Enoylglutaryl-[acp] methyl ester. 3-Hydroxyglutaryl-[acp] methyl ester <=> Enoylglutaryl-[acp] methyl ester + H2O (R10117, EC 4.2.1.59). Catalysed by 3-hydroxyacyl-[acyl-carrier-protein] dehydratase: ZCP4_0185.
(5) Enoylglutaryl-[acp] methyl ester => Glutaryl-[acp] methyl ester. Enoylglutaryl-[acp] methyl ester + NADPH + H+ <=> Glutaryl-[acp] methyl ester + NADP+ (R10118, EC 1.3.1.10). Catalysed by enoyl-[acyl-carrier protein] reductase I: ZCP4_1470.
(6) Glutaryl-[acp] methyl ester => 3-Ketopimeloyl-[acp] methyl ester. Glutaryl-[acp] methyl ester + Malonyl-[acyl-carrier protein] <=> 3-Ketopimeloyl-[acp] methyl ester + CO2 + Acyl-carrier protein (R10119, EC 2.3.1.179). Catalysed by 3-oxoacyl-[acyl-carrier-protein] synthase II: ZCP4_0062.
(7) 3-Ketopimeloyl-[acp] methyl ester => 3-Hydroxypimeloyl-[acp] methyl ester. 3-Ketopimeloyl-[acp] methyl ester + NADPH + H+ <=> 3-Hydroxypimeloyl-[acp] methyl ester + NADP+ (R10120, EC 1.1.1.100). Catalysed by 3-oxoacyl-[acyl-carrier protein] reductase: ZCP4_0112, ZCP4_1857.
(8) 3-Hydroxypimeloyl-[acp] methyl ester => Enoylpimeloyl-[acp] methyl ester. 3-Hydroxypimeloyl-[acp] methyl ester <=> Enoylpimeloyl-[acp] methyl ester + H2O (R10121, EC 4.2.1.59). Catalysed by 3-hydroxyacyl-[acyl-carrier-protein] dehydratase: ZCP4_0185.
(9) Enoylpimeloyl-[acp] methyl ester => Pimeloyl-[acyl-carrier protein] methyl ester. Enoylpimeloyl-[acp] methyl ester + NADPH + H+ <=> Pimeloyl-[acyl-carrier protein] methyl ester + NADP+ (R10122, EC 1.3.1.10). Catalysed by enoyl-[acyl-carrier protein] reductase I: ZCP4_1470.
(10) Pimeloyl-[acyl-carrier protein] methyl ester => Pimeloyl-[acyl-carrier protein]. Pimeloyl-[acyl-carrier protein] methyl ester + H2O <=> Pimeloyl-[acyl-carrier protein] + Methanol (R09725, EC 3.1.1.85). Catalysed by pimeloyl-[acyl-carrier protein] methyl ester esterase: ZCP4_1265.

Reaction sequence 2
(1) L-Aspartate => Iminoaspartate. L-Aspartate + Oxygen <=> Iminoaspartate + Hydrogen peroxide (R00481, EC 1.4.3.16). Catalysed by L-aspartate oxidase: ZCP4_1095.
(2) Iminoaspartate => Quinolinate. Quinolinate + 2 H2O + Orthophosphate <=> Iminoaspartate + Glycerone phosphate (R04292, EC 2.5.1.72). Catalysed by quinolinate synthase: ZCP4_1311.
(3) Quinolinate => Nicotinate D-ribonucleotide. Nicotinate D-ribonucleotide + Diphosphate + CO2 <=> Quinolinate + 5-Phospho-alpha-D-ribose 1-diphosphate (R03348, EC 2.4.2.19). Catalysed by nicotinate-nucleotide pyrophosphorylase (carboxylating): ZCP4_1312.
(4) Nicotinate D-ribonucleotide => Deamino-NAD+. ATP + Nicotinate D-ribonucleotide <=> Diphosphate + Deamino-NAD+ (R03005, EC 2.7.7.18). Catalysed by nicotinate-nucleotide adenylyltransferase: ZCP4_1498.
(5) Deamino-NAD+ => NAD+. ATP + Deamino-NAD+ + Ammonia <=> AMP + Diphosphate + NAD+ (R00189, EC 6.3.1.5). Catalysed by NAD+ synthase: ZCP4_0416.

Reaction sequence 3
(1) Pantothenate => D-4'-Phosphopantothenate. ATP + Pantothenate <=> ADP + D-4'-Phosphopantothenate (R03018, EC 2.7.1.33). Catalysed by type III pantothenate kinase: ZCP4_1315.
(2) D-4'-Phosphopantothenate => (R)-4'-Phosphopantothenoyl-L-cysteine. CTP + D-4'-Phosphopantothenate + L-Cysteine <=> CMP + Diphosphate + (R)-4'-Phosphopantothenoyl-L-cysteine (R04231, EC 6.3.2.5). Catalysed by phosphopantothenoylcysteine decarboxylase / phosphopantothenate---cysteine ligase: ZCP4_0143.
(3) (R)-4'-Phosphopantothenoyl-L-cysteine => Pantetheine 4'-phosphate. (R)-4'-Phosphopantothenoyl-L-cysteine <=> Pantetheine 4'-phosphate + CO2 (R03269, EC 4.1.1.36). Catalysed by phosphopantothenoylcysteine decarboxylase / phosphopantothenate---cysteine ligase: ZCP4_0143.
(4) Pantetheine 4'-phosphate => Dephospho-CoA. ATP + Pantetheine 4'-phosphate <=> Diphosphate + Dephospho-CoA (R03035, EC 2.7.7.3). Catalysed by pantetheine-phosphate adenylyltransferase: ZCP4_0457.
(5) Dephospho-CoA => CoA. ATP + Dephospho-CoA <=> ADP + CoA (R00130, EC 2.7.1.24). Catalysed by dephospho-CoA kinase: ZCP4_1180.

Reaction sequence 4
(1) Pimeloyl-[acyl-carrier protein] => 8-Amino-7-oxononanoate. Pimeloyl-[acyl-carrier protein] + L-Alanine <=> 8-Amino-7-oxononanoate + Acyl-carrier protein + CO2 (R10124, EC 2.3.1.47). Catalysed by 8-amino-7-oxononanoate synthase: ZCP4_1264.
(2) New starting compound: Pimeloyl-CoA => 8-Amino-7-oxononanoate. Pimeloyl-CoA + L-Alanine <=> 8-Amino-7-oxononanoate + CoA + CO2 (R03210, EC 2.3.1.47). Catalysed by 8-amino-7-oxononanoate synthase: ZCP4_1264.
(3) 8-Amino-7-oxononanoate => 7,8-Diaminononanoate. S-Adenosyl-L-methionine + 8-Amino-7-oxononanoate <=> S-Adenosyl-4-methylthio-2-oxobutanoate + 7,8-Diaminononanoate (R03231, EC 2.6.1.62). Catalysed by adenosylmethionine---8-amino-7-oxononanoate aminotransferase: ZCP4_1263.
(4) 7,8-Diaminononanoate => Dethiobiotin. ATP + 7,8-Diaminononanoate + CO2 <=> ADP + Orthophosphate + Dethiobiotin (R03182, EC 6.3.3.3). Catalysed by dethiobiotin synthetase: ZCP4_1266.
(5) Dethiobiotin => Biotin. Dethiobiotin + Sulfur donor + 2 S-Adenosyl-L-methionine + 2 e- + 2 H+ <=> Biotin + 2 L-Methionine + 2 5'-Deoxyadenosine (R01078, EC 2.8.1.6). Catalysed by biotin synthase: ZCP4_1141.

Reaction sequence 5
(1) Tetrahydrofolate => 5,10-Methylenetetrahydrofolate. 5,10-Methylenetetrahydrofolate + Glycine + H2O <=> Tetrahydrofolate + L-Serine (R00945, EC 2.1.2.1). Catalysed by glycine hydroxymethyltransferase: ZCP4_0133.
(2) 5,10-Methylenetetrahydrofolate <=> 5,10-Methenyltetrahydrofolate. 5,10-Methylenetetrahydrofolate + NADP+ <=> 5,10-Methenyltetrahydrofolate + NADPH (R01220, EC 1.5.1.5). Catalysed by methylenetetrahydrofolate dehydrogenase (NADP+) / methenyltetrahydrofolate cyclohydrolase: ZCP4_0401.
(3) 5,10-Methenyltetrahydrofolate <=> 10-Formyltetrahydrofolate. 5,10-Methenyltetrahydrofolate + H2O <=> 10-Formyltetrahydrofolate + H+ (R01655, EC 3.5.4.9). Catalysed by methylenetetrahydrofolate dehydrogenase (NADP+) / methenyltetrahydrofolate cyclohydrolase: ZCP4_0401.
(4) 10-Formyltetrahydrofolate => Tetrahydrofolate. Tetrahydrofolate + Formate + ATP <=> ADP + Orthophosphate + 10-Formyltetrahydrofolate (R00943, EC 6.3.4.3). Catalysed by formate--tetrahydrofolate ligase: ZCP4_0824.

Reaction sequence 6
(1) Octanoyl-[acp] => [Lipoyl-carrier protein E2]-N6-octanoyl-L-lysine. Octanoyl-[acp] + Lipoyl-carrier protein E2 <=> [Lipoyl-carrier protein E2]-N6-octanoyl-L-lysine + Acyl-carrier protein (R12427, EC 2.3.1.181). Catalysed by lipoyl(octanoyl) transferase: ZCP4_0048.
(2) [Lipoyl-carrier protein E2]-N6-octanoyl-L-lysine => Enzyme N6-(dihydrolipoyl)lysine. [Lipoyl-carrier protein E2]-N6-octanoyl-L-lysine + [Fe-S] cluster scaffold protein carrying a [4Fe-4S]2+ cluster + 2 S-Adenosyl-L-methionine + 2 Reduced [2Fe-2S] ferredoxin + 8 H+ <=> Enzyme N6-(dihydrolipoyl)lysine + [Fe-S] cluster scaffold protein + 2 Hydrogen sulfide + 4 Fe2+ + 2 L-Methionine + 2 5'-Deoxyadenosine + 2 Oxidized [2Fe-2S] ferredoxin (R12423, EC 2.8.1.8). Catalysed by lipoyl synthase: ZCP4_0199.
(3) From the substrate of step 1: Octanoyl-[acp] => [Glycine cleavage system H]-N6-octanoyl-L-lysine. Octanoyl-[acp] + Glycine cleavage system H <=> [Glycine cleavage system H]-N6-octanoyl-L-lysine + Acyl-carrier protein (R12428, EC 2.3.1.181). Catalysed by lipoyl(octanoyl) transferase: ZCP4_0048.
(4) [Glycine cleavage system H]-N6-octanoyl-L-lysine => Dihydrolipoylprotein. [Glycine cleavage system H]-N6-octanoyl-L-lysine + [Fe-S] cluster scaffold protein carrying a [4Fe-4S]2+ cluster + 2 S-Adenosyl-L-methionine + 2 Reduced [2Fe-2S] ferredoxin + 8 H+ <=> Dihydrolipoylprotein + [Fe-S] cluster scaffold protein + 2 Hydrogen sulfide + 4 Fe2+ + 2 L-Methionine + 2 5'-Deoxyadenosine + 2 Oxidized [2Fe-2S] ferredoxin (R12424, EC 2.8.1.8). Catalysed by lipoyl synthase: ZCP4_0199.

Reaction sequence 7
(1) L-Glutamate => gamma-L-Glutamyl-L-cysteine. ATP + L-Glutamate + L-Cysteine <=> ADP + Orthophosphate + gamma-L-Glutamyl-L-cysteine (R00894, EC 6.3.2.2). Catalysed by glutamate---cysteine ligase: ZCP4_1601.
(2) gamma-L-Glutamyl-L-cysteine => Glutathione. ATP + gamma-L-Glutamyl-L-cysteine + Glycine <=> ADP + Orthophosphate + Glutathione (R00497, EC 6.3.2.3). Catalysed by glutathione synthase: ZCP4_1268.

Reaction sequence 8 (genes listed for only part of it)
(1) L-Glutamate => L-Glutamyl-tRNA(Glu). tRNA(Glu) + L-Glutamate + ATP <=> L-Glutamyl-tRNA(Glu) + Diphosphate + AMP (R05578, EC 6.1.1.17). Catalysed by glutamyl-tRNA synthetase: ZCP4_0415, ZCP4_1243.
(2) L-Glutamyl-tRNA(Glu) => (S)-4-Amino-5-oxopentanoate. Reaction R04109. No gene is listed for this step.
(3) (S)-4-Amino-5-oxopentanoate => 5-Aminolevulinate. Reaction R02272. No gene is listed for this step.
(4) 5-Aminolevulinate => Porphobilinogen. 2 5-Aminolevulinate <=> Porphobilinogen + 2 H2O (R00036, EC 4.2.1.24). Catalysed by porphobilinogen synthase: ZCP4_1303.
(5) Porphobilinogen => Hydroxymethylbilane. 4 Porphobilinogen + H2O <=> Hydroxymethylbilane + 4 Ammonia (R00084, EC 2.5.1.61). Catalysed by hydroxymethylbilane synthase: ZCP4_1279.
(6) Hydroxymethylbilane => Uroporphyrinogen III. Hydroxymethylbilane <=> Uroporphyrinogen III + H2O (R03165, EC 4.2.1.75). Catalysed by uroporphyrinogen-III synthase: ZCP4_1280.
(7) Uroporphyrinogen III => Coproporphyrinogen III. Uroporphyrinogen III <=> Coproporphyrinogen III + 4 CO2 (R03197, EC 4.1.1.37). Catalysed by uroporphyrinogen decarboxylase: ZCP4_1217.
(8) Coproporphyrinogen III => Protoporphyrinogen IX. Coproporphyrinogen III + Oxygen <=> Protoporphyrinogen IX + 2 CO2 + 2 H2O (R03220, EC 1.3.3.3). Catalysed by coproporphyrinogen III oxidase: ZCP4_0363. Alternatively: Coproporphyrinogen III + 2 S-Adenosyl-L-methionine <=> Protoporphyrinogen IX + 2 CO2 + 2 L-Methionine + 2 5'-Deoxyadenosine (R06895, EC 1.3.98.3). Catalysed by oxygen-independent coproporphyrinogen III oxidase: ZCP4_1761.
(9) Protoporphyrinogen IX => Protoporphyrin. Protoporphyrinogen IX + 3 Acceptor <=> Protoporphyrin + 3 Reduced acceptor (R12605, EC 1.3.99.-). Catalysed by protoporphyrinogen IX oxidase: ZCP4_1218.
(10) Protoporphyrin => Heme. Protoporphyrin + Fe2+ <=> Heme + 2 H+ (R00310, EC 4.98.1.1). Catalysed by protoporphyrin/coproporphyrin ferrochelatase: ZCP4_0956.

Reaction sequence 9 (genes listed for only part of it)
(1) GTP => 2,5-Diamino-6-(5-phospho-D-ribosylamino)pyrimidin-4(3H)-one. GTP + 4 H2O <=> Formate + 2,5-Diamino-6-(5-phospho-D-ribosylamino)pyrimidin-4(3H)-one + 2 Orthophosphate (R00425, EC 3.5.4.25). Catalysed by GTP cyclohydrolase II: ZCP4_1464; 3,4-dihydroxy 2-butanone 4-phosphate synthase / GTP cyclohydrolase II: ZCP4_0809.
(2) 2,5-Diamino-6-(5-phospho-D-ribosylamino)pyrimidin-4(3H)-one => 5-Amino-6-(5'-phosphoribosylamino)uracil. 2,5-Diamino-6-(5-phospho-D-ribosylamino)pyrimidin-4(3H)-one + H2O <=> 5-Amino-6-(5'-phosphoribosylamino)uracil + Ammonia (R03459, EC 3.5.4.26). Catalysed by diaminohydroxyphosphoribosylaminopyrimidine deaminase / 5-amino-6-(5-phosphoribosylamino)uracil reductase: ZCP4_0807.
(3) 5-Amino-6-(5'-phosphoribosylamino)uracil => 5-Amino-6-(5'-phospho-D-ribitylamino)uracil. 5-Amino-6-(5'-phospho-D-ribitylamino)uracil + NADP+ <=> 5-Amino-6-(5'-phosphoribosylamino)uracil + NADPH + H+ (R03458, EC 1.1.1.193). Catalysed by diaminohydroxyphosphoribosylaminopyrimidine deaminase / 5-amino-6-(5-phosphoribosylamino)uracil reductase: ZCP4_0807.
(4) 5-Amino-6-(5'-phospho-D-ribitylamino)uracil => 5-Amino-6-(1-D-ribitylamino)uracil. Reaction R07280. No gene is listed for this step.
(5) New starting compound: D-Ribulose 5-phosphate => L-3,4-Dihydroxybutan-2-one 4-phosphate. D-Ribulose 5-phosphate <=> L-3,4-Dihydroxybutan-2-one 4-phosphate + Formate (R07281, EC 4.1.99.12). Catalysed by 3,4-dihydroxy 2-butanone 4-phosphate synthase / GTP cyclohydrolase II: ZCP4_0809.
(6) 5-Amino-6-(1-D-ribitylamino)uracil + L-3,4-Dihydroxybutan-2-one 4-phosphate => 6,7-Dimethyl-8-(D-ribityl)lumazine. 5-Amino-6-(1-D-ribitylamino)uracil + L-3,4-Dihydroxybutan-2-one 4-phosphate <=> 6,7-Dimethyl-8-(D-ribityl)lumazine + 2 H2O + Orthophosphate (R04457, EC 2.5.1.78). Catalysed by 6,7-dimethyl-8-ribityllumazine synthase: ZCP4_0810.
(7) 6,7-Dimethyl-8-(D-ribityl)lumazine => Riboflavin. 2 6,7-Dimethyl-8-(D-ribityl)lumazine <=> Riboflavin + 5-Amino-6-(1-D-ribitylamino)uracil (R00066, EC 2.5.1.9). Catalysed by riboflavin synthase: ZCP4_0808.
(8) Riboflavin => FMN. ATP + Riboflavin <=> ADP + FMN (R00549, EC 2.7.1.26). Catalysed by riboflavin kinase / FMN adenylyltransferase: ZCP4_0942.
(9) FMN => FAD. ATP + FMN <=> Diphosphate + FAD (R00161, EC 2.7.7.2). Catalysed by riboflavin kinase / FMN adenylyltransferase: ZCP4_0942.

Reaction sequence 10 (genes listed for only part of it)
(1) GTP => 2,5-Diamino-6-(5-phospho-D-ribosylamino)pyrimidin-4(3H)-one. Reaction R00425 (ZCP4_1464, ZCP4_0809), as in step 1 of reaction sequence 9.
(2) 2,5-Diamino-6-(5-phospho-D-ribosylamino)pyrimidin-4(3H)-one => Dihydroneopterin phosphate. Reaction R11072. No gene is listed for this step.
(3) Dihydroneopterin phosphate => 7,8-Dihydroneopterin. Reaction R04621. No gene is listed for this step.
(4) 7,8-Dihydroneopterin => 6-(Hydroxymethyl)-7,8-dihydropterin. 7,8-Dihydroneopterin <=> Glycolaldehyde + 6-(Hydroxymethyl)-7,8-dihydropterin (R03504, EC 4.1.2.25). Catalysed by 7,8-dihydroneopterin aldolase/epimerase/oxygenase: ZCP4_0267.
(5) 6-(Hydroxymethyl)-7,8-dihydropterin => 6-Hydroxymethyl-7,8-dihydropterin diphosphate. ATP + 6-(Hydroxymethyl)-7,8-dihydropterin <=> AMP + 6-Hydroxymethyl-7,8-dihydropterin diphosphate (R03503, EC 2.7.6.3). Catalysed by 2-amino-4-hydroxy-6-hydroxymethyldihydropteridine diphosphokinase: ZCP4_1513.
(6) From the product of step 4: 6-(Hydroxymethyl)-7,8-dihydropterin => Dihydropteroate. 6-(Hydroxymethyl)-7,8-dihydropterin + 4-Aminobenzoate <=> Dihydropteroate + H2O (R03066, EC 2.5.1.15). Catalysed by dihydropteroate synthase: ZCP4_0313.
(7) From the product of step 5: 6-Hydroxymethyl-7,8-dihydropterin diphosphate => Dihydropteroate. 6-Hydroxymethyl-7,8-dihydropterin diphosphate + 4-Aminobenzoate <=> Diphosphate + Dihydropteroate (R03067, EC 2.5.1.15). Catalysed by dihydropteroate synthase: ZCP4_0313.
(8) Dihydropteroate => Dihydrofolate. ATP + Dihydropteroate + L-Glutamate <=> ADP + Orthophosphate + Dihydrofolate (R02237, EC 6.3.2.12, 6.3.2.17). Catalysed by dihydrofolate synthase / folylpolyglutamate synthase: ZCP4_0700.
(9) Dihydrofolate <=> Tetrahydrofolate. Tetrahydrofolate + NAD+ <=> Dihydrofolate + NADH + H+ (R00936, EC 1.5.1.3). Catalysed by dihydrofolate reductase: ZCP4_0943. Alternatively: Tetrahydrofolate + NADP+ <=> Dihydrofolate + NADPH + H+ (R00939, EC 1.5.1.3). Catalysed by dihydrofolate reductase: ZCP4_0943.

Reaction sequence 11
(1) L-Glutamine => Carbamoyl phosphate. 2 ATP + L-Glutamine + HCO3- + H2O <=> 2 ADP + Orthophosphate + L-Glutamate + Carbamoyl phosphate (R00575, EC 6.3.5.5). Catalysed by carbamoyl-phosphate synthase large subunit: ZCP4_1543; carbamoyl-phosphate synthase small subunit: ZCP4_1542.
(2) Carbamoyl phosphate => N-Carbamoyl-L-aspartate. Carbamoyl phosphate + L-Aspartate <=> Orthophosphate + N-Carbamoyl-L-aspartate (R01397, EC 2.1.3.2). Catalysed by aspartate carbamoyltransferase catalytic subunit: ZCP4_0513.
(3) N-Carbamoyl-L-aspartate => (S)-Dihydroorotate. (S)-Dihydroorotate + H2O <=> N-Carbamoyl-L-aspartate (R01993, EC 3.5.2.3). Catalysed by dihydroorotase: ZCP4_0512, ZCP4_1473.
(4) (S)-Dihydroorotate => Orotate. (S)-Dihydroorotate + NAD+ <=> Orotate + H+ + NADH (R01869, EC 1.3.1.14). Catalysed by dihydroorotate dehydrogenase (NAD+) catalytic subunit: ZCP4_1120.
(5) Orotate + 5-Phospho-alpha-D-ribose 1-diphosphate => Orotidine 5'-phosphate. Orotidine 5'-phosphate + Diphosphate <=> Orotate + 5-Phospho-alpha-D-ribose 1-diphosphate (R01870, EC 2.4.2.10). Catalysed by orotate phosphoribosyltransferase: ZCP4_1456.
(6) Orotidine 5'-phosphate => UMP. Orotidine 5'-phosphate <=> UMP + CO2 (R00965, EC 4.1.1.23). Catalysed by orotidine-5'-phosphate decarboxylase: ZCP4_0695.

Reaction sequence 12 (genes listed for only part of it)
(1) Chorismate <=> 4-Hydroxybenzoate. Reaction R01302. No gene is listed for this step.
(2) 4-Hydroxybenzoate + all-trans-Polyprenyl diphosphate => 4-Hydroxy-3-polyprenylbenzoate. all-trans-Polyprenyl diphosphate + 4-Hydroxybenzoate <=> 4-Hydroxy-3-polyprenylbenzoate + Diphosphate (R05000, EC 2.5.1.39). Catalysed by 4-hydroxybenzoate polyprenyltransferase: ZCP4_1712.
(3) 4-Hydroxy-3-polyprenylbenzoate => 2-Polyprenylphenol. Reaction R04985. No gene is listed for this step.
(4) 2-Polyprenylphenol => 2-Polyprenyl-6-hydroxyphenol. Reaction R08768. No gene is listed for this step.
(5) 2-Polyprenyl-6-hydroxyphenol => 2-Polyprenyl-6-methoxyphenol. 2-Polyprenyl-6-hydroxyphenol + S-Adenosyl-L-methionine <=> 2-Polyprenyl-6-methoxyphenol + S-Adenosyl-L-homocysteine (R08769, EC 2.1.1.222). Catalysed by 2-polyprenyl-6-hydroxyphenyl methylase / 3-demethylubiquinone-9 3-methyltransferase: ZCP4_1506.
(6) 2-Polyprenyl-6-methoxyphenol => 2-Methoxy-6-all-trans-polyprenyl-1,4-benzoquinol. 2-Polyprenyl-6-methoxyphenol + Oxygen <=> 2-Methoxy-6-all-trans-polyprenyl-1,4-benzoquinol + H2O (R12658, EC 1.14.13.-). Catalysed by 2-octaprenyl-6-methoxyphenol hydroxylase: ZCP4_1459.
(7) 2-Methoxy-6-all-trans-polyprenyl-1,4-benzoquinol => 5-Methoxy-2-methyl-3-(all-trans-polyprenyl)benzene-1,4-diol. S-Adenosyl-L-methionine + 2-Methoxy-6-all-trans-polyprenyl-1,4-benzoquinol <=> S-Adenosyl-L-homocysteine + 5-Methoxy-2-methyl-3-(all-trans-polyprenyl)benzene-1,4-diol (R09737, EC 2.1.1.201). Catalysed by demethylmenaquinone methyltransferase / 2-methoxy-6-polyprenyl-1,4-benzoquinol methylase: ZCP4_0145.
(8) 5-Methoxy-2-methyl-3-(all-trans-polyprenyl)benzene-1,4-diol => 3-Demethylubiquinol. 5-Methoxy-2-methyl-3-(all-trans-polyprenyl)benzene-1,4-diol + Reduced acceptor + Oxygen <=> 3-Demethylubiquinol + Acceptor + H2O (R12067, EC 1.14.99.60). Catalysed by 3-demethoxyubiquinol 3-hydroxylase: ZCP4_1492.
(9) 3-Demethylubiquinol => Ubiquinol. S-Adenosyl-L-methionine + 3-Demethylubiquinol <=> S-Adenosyl-L-homocysteine + Ubiquinol (R12657, EC 2.1.1.64). Catalysed by 2-polyprenyl-6-hydroxyphenyl methylase / 3-demethylubiquinone-9 3-methyltransferase: ZCP4_1506.

Reaction sequence 13 (genes listed for only part of it)
(1) L-Glutamyl-tRNA(Glu) => (S)-4-Amino-5-oxopentanoate. Reaction R04109. No gene is listed for this step.
(2) (S)-4-Amino-5-oxopentanoate => 5-Aminolevulinate. Reaction R02272. No gene is listed for this step.
(3) 5-Aminolevulinate => Porphobilinogen. Reaction R00036 (ZCP4_1303), as in step 4 of reaction sequence 8.
(4) Porphobilinogen => Hydroxymethylbilane. Reaction R00084 (ZCP4_1279), as in step 5 of reaction sequence 8.
(5) Hydroxymethylbilane => Uroporphyrinogen III. Reaction R03165 (ZCP4_1280), as in step 6 of reaction sequence 8.
(6) Uroporphyrinogen III => Precorrin 2. 2 S-Adenosyl-L-methionine + Uroporphyrinogen III <=> 2 S-Adenosyl-L-homocysteine + Precorrin 2 (R03194, EC 2.1.1.107). Catalysed by uroporphyrin-III C-methyltransferase / precorrin-2 dehydrogenase / sirohydrochlorin ferrochelatase: ZCP4_1211; uroporphyrin-III C-methyltransferase: ZCP4_0068.
(7) Precorrin 2 => Sirohydrochlorin. Precorrin 2 + NAD+ <=> Sirohydrochlorin + NADH + H+ (R03947, EC 1.3.1.76). Catalysed by uroporphyrin-III C-methyltransferase / precorrin-2 dehydrogenase / sirohydrochlorin ferrochelatase: ZCP4_1211.
(8) Sirohydrochlorin => Siroheme. Siroheme + 2 H+ <=> Fe2+ + Sirohydrochlorin (R02864, EC 4.99.1.4). Catalysed by uroporphyrin-III C-methyltransferase / precorrin-2 dehydrogenase / sirohydrochlorin ferrochelatase: ZCP4_1211.

Reaction sequence 14 (genes listed for only part of it)
(1) Chorismate <=> 4-Hydroxybenzoate. Reaction R01302. No gene is listed for this step.
(2) 4-Hydroxybenzoate + all-trans-Polyprenyl diphosphate => 4-Hydroxy-3-polyprenylbenzoate. Reaction R05000 (ZCP4_1712), as in step 2 of reaction sequence 12.
(3) 4-Hydroxy-3-polyprenylbenzoate => 2-Polyprenylphenol. Reaction R04985. No gene is listed for this step.
(4) 2-Polyprenylphenol => 2-Polyprenyl-6-hydroxyphenol. 2-Polyprenylphenol + Prephenate + Acceptor <=> 2-Polyprenyl-6-hydroxyphenol + Phenylpyruvate + CO2 + Reduced acceptor (R13439, EC 1.97.1.15). Catalysed by 2-(all-trans-polyprenyl)phenol 6-hydroxylase (prephenate) UbiU: ZCP4_1256; 2-(all-trans-polyprenyl)phenol 6-hydroxylase (prephenate) UbiV: ZCP4_1257.
(5) 2-Polyprenyl-6-hydroxyphenol => 2-Polyprenyl-6-methoxyphenol. Reaction R08769 (ZCP4_1506), as in step 5 of reaction sequence 12.
(6) 2-Polyprenyl-6-methoxyphenol => 2-Methoxy-6-all-trans-polyprenyl-1,4-benzoquinol. 2-Polyprenyl-6-methoxyphenol + Prephenate + Acceptor <=> 2-Methoxy-6-all-trans-polyprenyl-1,4-benzoquinol + Phenylpyruvate + CO2 + Reduced acceptor (R13440, EC 1.97.1.15). Catalysed by 2-(all-trans-polyprenyl)phenol 6-hydroxylase (prephenate) UbiU: ZCP4_1256; 2-(all-trans-polyprenyl)phenol 6-hydroxylase (prephenate) UbiV: ZCP4_1257.
(7) 2-Methoxy-6-all-trans-polyprenyl-1,4-benzoquinol => 5-Methoxy-2-methyl-3-(all-trans-polyprenyl)benzene-1,4-diol. Reaction R09737 (ZCP4_0145), as in step 7 of reaction sequence 12.
(8) 5-Methoxy-2-methyl-3-(all-trans-polyprenyl)benzene-1,4-diol => 3-Demethylubiquinol. 5-Methoxy-2-methyl-3-(all-trans-polyprenyl)benzene-1,4-diol + Prephenate + Acceptor <=> 3-Demethylubiquinol + Phenylpyruvate + CO2 + Reduced acceptor (R13441, EC 1.97.1.15). Catalysed by 2-(all-trans-polyprenyl)phenol 6-hydroxylase (prephenate) UbiU: ZCP4_1256; 2-(all-trans-polyprenyl)phenol 6-hydroxylase (prephenate) UbiV: ZCP4_1257.
(9) 3-Demethylubiquinol => Ubiquinol. Reaction R12657 (ZCP4_1506), as in step 9 of reaction sequence 12.

Reaction sequence 15 (genes listed for only part of it)
(1) Sulfur-carrier protein => Adenylyl-[sulfur-carrier protein]. Reaction R07459. No gene is listed for this step.
(2) Adenylyl-[sulfur-carrier protein] => Thiocarboxy-[sulfur-carrier protein]. Reaction R07461. No gene is listed for this step.
(3) New starting compound: L-Tyrosine => Iminoglycine. Reaction R10246. No gene is listed for this step.
(4) 1-Deoxy-D-xylulose 5-phosphate + Iminoglycine + Thiocarboxy-[sulfur-carrier protein] => 2-[(2R,5Z)-2-Carboxy-4-methylthiazol-5(2H)-ylidene]ethyl phosphate. 1-Deoxy-D-xylulose 5-phosphate + Iminoglycine + Thiocarboxy-[sulfur-carrier protein] <=> 2-[(2R,5Z)-2-Carboxy-4-methylthiazol-5(2H)-ylidene]ethyl phosphate + Sulfur-carrier protein + 2 H2O (R10247, EC 2.8.1.10). Catalysed by thiazole synthase: ZCP4_0560.
(5) 2-[(2R,5Z)-2-Carboxy-4-methylthiazol-5(2H)-ylidene]ethyl phosphate => 2-(2-Carboxy-4-methylthiazol-5-yl)ethyl phosphate. Reaction R09977. No gene is listed for this step.
(6) New starting compound: Aminoimidazole ribotide => 4-Amino-2-methyl-5-(phosphooxymethyl)pyrimidine. Aminoimidazole ribotide + S-Adenosyl-L-methionine <=> 4-Amino-2-methyl-5-(phosphooxymethyl)pyrimidine + 5'-Deoxyadenosine + L-Methionine + Formate + CO (R03472, EC 4.1.99.17). Catalysed by phosphomethylpyrimidine synthase: ZCP4_1074.
(7) 4-Amino-2-methyl-5-(phosphooxymethyl)pyrimidine => 4-Amino-5-hydroxymethyl-2-methylpyrimidine diphosphate. ATP + 4-Amino-2-methyl-5-(phosphooxymethyl)pyrimidine <=> ADP + 4-Amino-5-hydroxymethyl-2-methylpyrimidine diphosphate (R04509, EC 2.7.4.7). Catalysed by hydroxymethylpyrimidine/phosphomethylpyrimidine kinase: ZCP4_0316.
(8) 4-Amino-5-hydroxymethyl-2-methylpyrimidine diphosphate + 2-(2-Carboxy-4-methylthiazol-5-yl)ethyl phosphate => Thiamin monophosphate. 4-Amino-5-hydroxymethyl-2-methylpyrimidine diphosphate + 2-(2-Carboxy-4-methylthiazol-5-yl)ethyl phosphate <=> Thiamin monophosphate + Diphosphate + CO2 (R10712, EC 2.5.1.3). Catalysed by thiamine-phosphate pyrophosphorylase: ZCP4_0933, ZCP4_1706.
(9) Thiamin monophosphate => Thiamin diphosphate. ATP + Thiamin monophosphate <=> ADP + Thiamin diphosphate (R00617, EC 2.7.4.16). Catalysed by thiamine-monophosphate kinase: ZCP4_1603.

Reaction sequence 16 (genes listed for only part of it)
(1) D-Erythrose 4-phosphate <=> 4-Phospho-D-erythronate. Reaction R01825. No gene is listed for this step.
(2) 4-Phospho-D-erythronate <=> 2-Oxo-3-hydroxy-4-phosphobutanoate. Reaction R04210. No gene is listed for this step.
(3) 2-Oxo-3-hydroxy-4-phosphobutanoate <=> O-Phospho-4-hydroxy-L-threonine. O-Phospho-4-hydroxy-L-threonine + 2-Oxoglutarate <=> 2-Oxo-3-hydroxy-4-phosphobutanoate + L-Glutamate (R05085, EC 2.6.1.52). Catalysed by phosphoserine aminotransferase: ZCP4_1478.
(4) O-Phospho-4-hydroxy-L-threonine => 2-Amino-3-oxo-4-phosphonooxybutyrate. O-Phospho-4-hydroxy-L-threonine + NAD+ <=> 2-Amino-3-oxo-4-phosphonooxybutyrate + NADH + H+ (R05681, EC 1.1.1.262). Catalysed by 4-hydroxythreonine-4-phosphate dehydrogenase: ZCP4_0038.
(5) 2-Amino-3-oxo-4-phosphonooxybutyrate => 3-Amino-2-oxopropyl phosphate. 2-Amino-3-oxo-4-phosphonooxybutyrate <=> 3-Amino-2-oxopropyl phosphate + CO2 (R07406, EC 1.1.1.262). Catalysed by 4-hydroxythreonine-4-phosphate dehydrogenase: ZCP4_0038.
(6) 3-Amino-2-oxopropyl phosphate => Pyridoxine phosphate. 3-Amino-2-oxopropyl phosphate + 1-Deoxy-D-xylulose 5-phosphate <=> Pyridoxine phosphate + Orthophosphate + 2 H2O (R05838, EC 2.6.99.2). Catalysed by pyridoxine 5-phosphate synthase: ZCP4_1455.
(7) Pyridoxine phosphate => Pyridoxal phosphate. Pyridoxine phosphate + Oxygen <=> Hydrogen peroxide + Pyridoxal phosphate (R00278, EC 1.4.3.5). Catalysed by pyridoxamine 5'-phosphate oxidase: ZCP4_0460.

Reaction sequence 17 (genes listed for only part of it)
(1) IMP => N6-(1,2-Dicarboxyethyl)-AMP. GTP + IMP + L-Aspartate <=> GDP + Orthophosphate + N6-(1,2-Dicarboxyethyl)-AMP (R01135, EC 6.3.4.4). Catalysed by adenylosuccinate synthase: ZCP4_1475.
(2) N6-(1,2-Dicarboxyethyl)-AMP => AMP. N6-(1,2-Dicarboxyethyl)-AMP <=> Fumarate + AMP (R01083, EC 4.3.2.2). Catalysed by adenylosuccinate lyase: ZCP4_0630.
(3) AMP => ADP. ATP + AMP <=> 2 ADP (R00127, EC 2.7.4.3). Catalysed by adenylate kinase: ZCP4_0743.
(4) ADP => ATP. Reaction R00331. No gene is listed for this step.

Reaction sequence 18 (genes listed for only part of it)
(1) UMP <=> UDP. ATP + UMP <=> ADP + UDP (R00158, EC 2.7.4.22). Catalysed by uridylate kinase: ZCP4_0177.
(2) UDP <=> UTP. Reaction R00156. No gene is listed for this step.
(3) UTP => CTP. ATP + UTP + Ammonia <=> ADP + Orthophosphate + CTP (R00571, EC 6.3.4.2). Catalysed by CTP synthase: ZCP4_0818. Alternatively: ATP + UTP + L-Glutamine + H2O <=> ADP + Orthophosphate + CTP + L-Glutamate (R00573, EC 6.3.4.2). Catalysed by CTP synthase: ZCP4_0818.
(4) CTP <=> CDP. Reaction R00570. No gene is listed for this step.

Reaction sequence 19 (genes listed for only part of it)
(1) L-Valine <=> 3-Methyl-2-oxobutanoic acid. L-Valine + 2-Oxoglutarate <=> 3-Methyl-2-oxobutanoic acid + L-Glutamate (R01214, EC 2.6.1.42). Catalysed by branched-chain amino acid aminotransferase: ZCP4_0402, ZCP4_1124.
(2) 3-Methyl-2-oxobutanoic acid => 2-Dehydropantoate. 5,10-Methylenetetrahydrofolate + 3-Methyl-2-oxobutanoic acid + H2O <=> Tetrahydrofolate + 2-Dehydropantoate (R01226, EC 2.1.2.11). Catalysed by 3-methyl-2-oxobutanoate hydroxymethyltransferase: ZCP4_1238.
(3) 2-Dehydropantoate => (R)-Pantoate. Reaction R02472. No gene is listed for this step.
(4) New starting compound: L-Aspartate => beta-Alanine. Reaction R00489. No gene is listed for this step.
(5) (R)-Pantoate + beta-Alanine => Pantothenate. ATP + (R)-Pantoate + beta-Alanine <=> AMP + Diphosphate + Pantothenate (R02473, EC 6.3.2.1). Catalysed by pantoate--beta-alanine ligase: ZCP4_1237.

Further reactions
- Hydrogenobyrinate a,c diamide => Cob(II)yrinate a,c diamide. Hydrogenobyrinate a,c diamide + Cobalt ion + ATP + H2O <=> Cob(II)yrinate a,c diamide + Orthophosphate + ADP + H+ (R05227, EC 6.6.1.2). Catalysed by cobaltochelatase CobS: ZCP4_1611; cobaltochelatase CobT: ZCP4_1612.
- Demethylmenaquinol => Menaquinol. Demethylmenaquinol + S-Adenosyl-L-methionine <=> Menaquinol + S-Adenosyl-L-homocysteine (R09736, EC 2.1.1.163). Catalysed by demethylmenaquinone methyltransferase / 2-methoxy-6-polyprenyl-1,4-benzoquinol methylase: ZCP4_0145.
- Cob(II)yrinate a,c diamide => Adenosyl cobyrinate a,c diamide. 2 ATP + 2 Cob(II)yrinate a,c diamide + [Reduced NADPH---hemoprotein reductase] <=> 2 Triphosphate + 2 Adenosyl cobyrinate a,c diamide + [Oxidized NADPH---hemoprotein reductase] (R12184, EC 2.5.1.17). Catalysed by cob(I)alamin adenosyltransferase: ZCP4_1652.
- Coproporphyrin III => Fe-coproporphyrin III. Fe-coproporphyrin III + 2 H+ <=> Coproporphyrin III + Fe2+ (R11329, EC 4.99.1.9). Catalysed by protoporphyrin/coproporphyrin ferrochelatase: ZCP4_0956.
- Glycine => 5-Aminolevulinate. Succinyl-CoA + Glycine <=> 5-Aminolevulinate + CoA + CO2 (R00830, EC 2.3.1.37). Catalysed by 5-aminolevulinate synthase: ZCP4_0135.
- D-Glucose 1-phosphate => UDP-glucose. UTP + D-Glucose 1-phosphate <=> Diphosphate + UDP-glucose (R00289, EC 2.7.7.9). Catalysed by UTP--glucose-1-phosphate uridylyltransferase: ZCP4_1403.
- UDP-glucose => UDP-glucuronate. UDP-glucose + H2O + 2 NAD+ <=> UDP-glucuronate + 2 NADH + 2 H+ (R00286, EC 1.1.1.22). Catalysed by UDPglucose 6-dehydrogenase: ZCP4_0489.
- L-Gulonate => L-Gulono-1,4-lactone. L-Gulono-1,4-lactone + H2O <=> L-Gulonate (R02933, EC 3.1.1.17). Catalysed by gluconolactonase: ZCP4_1511.
- 8-Amino-7-(carboxyamino)nonanoate => Dethiobiotin. 8-Amino-7-(carboxyamino)nonanoate + ATP <=> Dethiobiotin + ADP + Orthophosphate (R12934, EC 6.3.3.3). Catalysed by dethiobiotin synthetase: ZCP4_1266.
- Chorismate => 4-Amino-4-deoxychorismate. Chorismate + L-Glutamine <=> 4-Amino-4-deoxychorismate + L-Glutamate (R01716, EC 2.6.1.85). Catalysed by para-aminobenzoate synthetase component II: ZCP4_1125; para-aminobenzoate synthetase component I: ZCP4_1126.
- 4-Amino-4-deoxychorismate => 4-Aminobenzoate. 4-Amino-4-deoxychorismate <=> 4-Aminobenzoate + Pyruvate (R05553, EC 4.1.3.38). Catalysed by 4-amino-4-deoxychorismate lyase: ZCP4_0927.
- Phylloquinone => Phylloquinol. Phylloquinone + NADH + H+ <=> Phylloquinol + NAD+ (R03816, EC 1.6.5.2). Catalysed by NAD(P)H dehydrogenase (quinone): ZCP4_0019.
- GTP => 7,8-Dihydroneopterin 3'-triphosphate. GTP + H2O <=> 7,8-Dihydroneopterin 3'-triphosphate + Formate (R00424, EC 3.5.4.16). Catalysed by GTP cyclohydrolase IA: ZCP4_0106.
- 7,8-Dihydroneopterin 3'-triphosphate => 6-Pyruvoyltetrahydropterin. 7,8-Dihydroneopterin 3'-triphosphate <=> 6-Pyruvoyltetrahydropterin + Triphosphate (R04286, EC 4.2.3.12). Catalysed by 6-pyruvoyltetrahydropterin/6-carboxytetrahydropterin synthase: ZCP4_0490.
- 4-Methyl-5-(2-phosphooxyethyl)thiazole + 4-Amino-5-hydroxymethyl-2-methylpyrimidine diphosphate => Thiamin monophosphate. 4-Amino-5-hydroxymethyl-2-methylpyrimidine diphosphate + 4-Methyl-5-(2-phosphooxyethyl)thiazole <=> Diphosphate + Thiamin monophosphate (R03223, EC 2.5.1.3). Catalysed by thiamine-phosphate pyrophosphorylase: ZCP4_0933, ZCP4_1706.
- Menaquinone => Menaquinol. Menaquinone + H+ + NADH <=> Menaquinol + NAD+ (R02964, EC 1.6.5.2). Catalysed by NAD(P)H dehydrogenase (quinone): ZCP4_0019.
- NAD+ => NADP+. ATP + NAD+ <=> ADP + NADP+ (R00104, EC 2.7.1.23). Catalysed by NAD+ kinase: ZCP4_0022.
- Dihydrofolate <=> Folate. Dihydrofolate + NAD+ <=> Folate + NADH + H+ (R02235, EC 1.5.1.3). Catalysed by dihydrofolate reductase: ZCP4_0943.
- Folate => Tetrahydrofolate. Tetrahydrofolate + 2 NAD+ <=> Folate + 2 NADH + 2 H+ (R00937, EC 1.5.1.3). Catalysed by dihydrofolate reductase: ZCP4_0943.
- Tetrahydrofolate <=> THF-L-glutamate. ATP + Tetrahydrofolate + L-Glutamate <=> ADP + Orthophosphate + THF-L-glutamate (R00942, EC 6.3.2.17). Catalysed by dihydrofolate synthase / folylpolyglutamate synthase: ZCP4_0700.
- Folate => Tetrahydrofolate. Tetrahydrofolate + 2 NADP+ <=> Folate + 2 NADPH + 2 H+ (R00940, EC 1.5.1.3). Catalysed by dihydrofolate reductase: ZCP4_0943.
- Dihydrofolate <=> Folate. Dihydrofolate + NADP+ <=> Folate + NADPH + H+ (R02236, EC 1.5.1.3). Catalysed by dihydrofolate reductase: ZCP4_0943.
- UDP-glucuronate <=> UDP-D-galacturonate (R01385, EC 5.1.3.6). Catalysed by UDP-glucuronate 4-epimerase: ZCP4_0374.
- 4-Amino-5-hydroxymethyl-2-methylpyrimidine => 4-Amino-2-methyl-5-(phosphooxymethyl)pyrimidine. ATP + 4-Amino-5-hydroxymethyl-2-methylpyrimidine <=> ADP + 4-Amino-2-methyl-5-(phosphooxymethyl)pyrimidine (R03471, EC 2.7.1.49). Catalysed by hydroxymethylpyrimidine/phosphomethylpyrimidine kinase: ZCP4_0316.
- Enzyme N6-(dihydrolipoyl)lysine <=> Enzyme N6-(lipoyl)lysine. Enzyme N6-(dihydrolipoyl)lysine + NAD+ <=> Enzyme N6-(lipoyl)lysine + NADH + H+ (R07618, EC 1.8.1.4). Catalysed by dihydrolipoyl dehydrogenase: ZCP4_0771.
- L-Methionine => S-Adenosyl-L-methionine. Orthophosphate + Diphosphate + S-Adenosyl-L-methionine <=> ATP + L-Methionine + H2O (R00177, EC 2.5.1.6). Catalysed by S-adenosylmethionine synthetase: ZCP4_0980.
- Cob(I)alamin => Cobamide coenzyme. ATP + Cob(I)alamin <=> Triphosphate + Cobamide coenzyme (R01492, EC 2.5.1.17). Catalysed by cob(I)alamin adenosyltransferase: ZCP4_1652.
- L-Cysteine => [Enzyme]-S-sulfanylcysteine. [Enzyme]-cysteine + L-Cysteine <=> [Enzyme]-S-sulfanylcysteine + L-Alanine (R07460, EC 2.8.1.7). Catalysed by cysteine desulfurase: ZCP4_0296, ZCP4_0453, ZCP4_1344.
- 7,8-Dihydrobiopterin => Tetrahydrobiopterin. Tetrahydrobiopterin + NADP+ <=> 7,8-Dihydrobiopterin + NADPH + H+ (R11765, EC 1.5.1.3). Catalysed by dihydrofolate reductase: ZCP4_0943.
- THF-polyglutamate <=> THF-polyglutamate. ATP + THF-polyglutamate(n) + L-Glutamate <=> ADP + Orthophosphate + THF-polyglutamate(n+1) (R04241, EC 6.3.2.17). Catalysed by dihydrofolate synthase / folylpolyglutamate synthase: ZCP4_0700.

This pathway is Biosynthesis of cofactors - Zymomonas mobilis subsp. mobilis CP4 = NRRL B-14023.
KEGG pathway zmi01240
Class: Pathway map

Modules complete in this genome
- C1-unit interconversion, prokaryotes (M00140)
- NAD biosynthesis, aspartate => quinolinate => NAD (M00115)
- Glutathione biosynthesis, glutamate => glutathione (M00118)
- Coenzyme A biosynthesis, pantothenate => CoA (M00120)
- Biotin biosynthesis, pimeloyl-ACP/CoA => biotin (M00123)
- Pimeloyl-ACP biosynthesis, BioC-BioH pathway, malonyl-ACP => pimeloyl-ACP (M00572)
- Lipoic acid biosynthesis, plants and bacteria, octanoyl-ACP => dihydrolipoyl-E2/H (M00881)
